Cardiolipin Biosynthesis CL(i-12:0/i-16:0/17:0/21:0) (PW541420)

Organism: Mus musculus
Category: Metabolic
Propagated by homology from PW457981

Summary:
Cardiolipin (CL) is an important component of the inner mitochondrial membrane where it constitutes about 20% of the total lipid composition. It is essential for the optimal function of numerous enzymes that are involved in mitochondrial energy metabolism (Wikipedia). Cardiolipin biosynthesis occurs mainly in the mitochondria, but there also exists an alternative synthesis route for CDP-diacylglycerol that takes place in the endoplasmic reticulum. This second route may supplement this pathway. All membrane-localized enzymes are coloured dark green in the image. First, dihydroxyacetone phosphate (or glycerone phosphate) from glycolysis is used by the cytosolic enzyme glycerol-3-phosphate dehydrogenase [NAD(+)] to synthesize sn-glycerol 3-phosphate. Second, the mitochondrial outer membrane enzyme glycerol-3-phosphate acyltransferase esterifies an acyl-group to the sn-1 position of sn-glycerol 3-phosphate to form 1-acyl-sn-glycerol 3-phosphate (lysophosphatidic acid or LPA). Third, the enzyme 1-acyl-sn-glycerol-3-phosphate acyltransferase converts LPA into phosphatidic acid (PA or 1,2-diacyl-sn-glycerol 3-phosphate) by esterifying an acyl-group to the sn-2 position of the glycerol backbone. PA is then transferred to the inner mitochondrial membrane to continue cardiolipin synthesis. Fourth, magnesium-dependent phosphatidate cytidylyltransferase catalyzes the conversion of PA into CDP-diacylglycerol. Fifth, CDP-diacylglycerol--glycerol-3-phosphate 3-phosphatidyltransferase synthesizes phosphatidylglycerophosphate (PGP). Sixth, phosphatidylglycerophosphatase and protein-tyrosine phosphatase dephosphorylates PGP to form phosphatidylglycerol (PG). Last, cardiolipin synthase catalyzes the synthesis of cardiolipin by transferring a phosphatidyl group from a second CDP-diacylglycerol to PG. It requires a divalent metal cation cofactor.

Proteins:
Glycerol-3-phosphate dehydrogenase [NAD(+)], cytoplasmic (Gpd1, P13707); Glycerol-3-phosphate dehydrogenase [NAD(+)], cytoplasmic (Gpd1, Q5DTS5); 1-Acyl-sn-glycerol-3-phosphate acyltransferase epsilon (Agpat5, Q9D1E8); 1-acyl-sn-glycerol-3-phosphate acyltransferase epsilon (Agpat5, Q8CGN6); Phosphatidate cytidylyltransferase 2 (Cds2, Q99L43); Phosphatidate cytidylyltransferase 2 (Cds2, Q6NSU1); CDP-diacylglycerol--glycerol-3-phosphate 3-phosphatidyltransferase, mitochondrial (Pgs1, Q8BHF7); CDP-diacylglycerol--glycerol-3-phosphate 3-phosphatidyltransferase, mitochondrial (Pgs1, Q8R4R7); Phosphatidylglycerophosphatase and protein-tyrosine phosphatase 1 (Ptpmt1, Q66GT5); Phosphatidylglycerophosphatase and protein-tyrosine phosphatase 1 (Ptpmt1, Q9D622); Glycerol-3-phosphate acyltransferase; Cardiolipin synthase

Genes in the diagram:
Gpam, Crls1

Metabolites:
CDP-DG(i-12:0/i-16:0); Coenzyme A; Cytidine monophosphate; Cytidine triphosphate; Dihydroxyacetone phosphate; Glycerol 3-phosphate; Hydrogen Ion; Isododecanoyl-CoA; Isohexadecanoyl-CoA; LysoPA(i-12:0/0:0); NAD; NADH; PA(i-12:0/i-16:0); PG(16:0/16:0); PGP(i-12:0/i-16:0); Phosphate; Pyrophosphate; Water

Reactions among these elements:
1. Dihydroxyacetone phosphate + NADH => Glycerol 3-phosphate + NAD; catalyst: Glycerol-3-phosphate dehydrogenase [NAD(+)], cytoplasmic (Gpd1)
2. Isododecanoyl-CoA + Glycerol 3-phosphate => Coenzyme A + LysoPA(i-12:0/0:0); catalyst: Glycerol-3-phosphate acyltransferase
3. LysoPA(i-12:0/0:0) + Isohexadecanoyl-CoA => PA(i-12:0/i-16:0) + Coenzyme A; catalyst: 1-Acyl-sn-glycerol-3-phosphate acyltransferase epsilon
4. Cytidine triphosphate + PA(i-12:0/i-16:0) => Pyrophosphate + CDP-DG(i-12:0/i-16:0); catalyst: Phosphatidate cytidylyltransferase 2
5. CDP-DG(i-12:0/i-16:0) + Glycerol 3-phosphate => PGP(i-12:0/i-16:0) + Cytidine monophosphate; catalyst: CDP-diacylglycerol--glycerol-3-phosphate 3-phosphatidyltransferase, mitochondrial